LPL_AU2 (Devlin-Moyer/macaw): map00770
Organism: Lactiplantibacillus plantarum WCFS1
17 reactions and 18 genes.

1. 2-dehydropantoate 2-reductase, EC 1.1.1.169
   2-Dehydropantoate + H+ + NADPH => NADP+ + (R)-Pantoate  (cytosol)
   Genes: (lp_2532) or (lp_2788)

2. Pantothenate kinase, EC 2.7.1.33
   (R)-Pantothenate + ATP C10H12N5O13P3 => D-4'-Phosphopantothenate + H+ + ADP C10H12N5O10P2  (cytosol)
   Genes: (lp_1562) or (lp_0913)

3. Phosphopantothenate-cysteine ligase, EC 6.3.2.5
   CTP C9H12N3O14P3 + D-4'-Phosphopantothenate + L-Cysteine => N-((R)-4-Phosphopantothenoyl)-L-cysteine + CDP C9H12N3O11P2 + H+ + Phosphate  (cytosol)
   Genes: lp_1614

4. Phosphopantothenoylcysteine decarboxylase, EC 4.1.1.36
   H+ + N-((R)-4-Phosphopantothenoyl)-L-cysteine => CO2 + Pantetheine 4'-phosphate  (cytosol)
   Genes: lp_1614

5. Pantetheine-phosphate adenylyltransferase, EC 2.7.7.3
   ATP C10H12N5O13P3 + H+ + Pantetheine 4'-phosphate => Dephospho-CoA + Diphosphate  (cytosol)
   Genes: lp_2133

6. Dephospho-CoA kinase, EC 2.7.1.24
   Dephospho-CoA + ATP C10H12N5O13P3 => ADP C10H12N5O10P2 + CoA + H+  (cytosol)
   Genes: lp_1510

7. ATP:pantetheine 4'-phosphotransferase, EC 2.7.1.33, 2.7.1.34
   ATP C10H12N5O13P3 + Pantetheine <=> Pantetheine 4'-phosphate + ADP C10H12N5O10P2 + H+  (cytosol)
   Genes: lp_0913

8. Phosphopantothenate-cysteine ligase, EC 6.3.2.5
   D-4'-Phosphopantothenate + L-Cysteine + CTP C9H12N3O14P3 => N-((R)-4-Phosphopantothenoyl)-L-cysteine + CMP C9H12N3O8P + H+ + Diphosphate  (cytosol)
   Genes: lp_1614

9. 4'-Phosphopantothenate:L-cysteine ligase, EC 6.3.2, 6.3.2.5
   ATP C10H12N5O13P3 + D-4'-Phosphopantothenate + L-Cysteine => Diphosphate + H+ + N-((R)-4-Phosphopantothenoyl)-L-cysteine + AMP C10H12N5O7P  (cytosol)
   Genes: lp_1614

10. Valine transaminase, EC 2.6.1.42, 2.6.1.6
   2-Oxoglutarate + L-Valine <=> L-Glutamate + 3-Methyl-2-oxobutanoate  (cytosol)
   Genes: lp_2390

11. Isoleucine transaminase, EC 2.6.1.42
   2-Oxoglutarate + L-Isoleucine <=> L-Glutamate + (S)-3-Methyl-2-oxopentanoate  (cytosol)
   Genes: lp_2390

12. Aspartate 1-decarboxylase, EC 4.1.1.11, 4.1.1.15
   H+ + L-Aspartate => Beta-Alanine + CO2  (cytosol)
   Genes: lp_0579

13. 2-aceto-2-hydroxybutanoate synthase, EC 2.2.1.6
   2-Oxobutanoate + H+ + Pyruvate => CO2 + (S)-2-Aceto-2-hydroxybutanoate  (cytosol)
   Genes: lp_1005

14. Acetolactate synthase, EC 2.2.1.6
   H+ + 2 Pyruvate => (S)-2-Acetolactate + CO2  (cytosol)
   Genes: (lp_0852) or (lp_3589) or (lp_3587) or (lp_0849) or (lp_2629) or (lp_1005)

15. PNCDC, EC 4.1.1.30
   H+ + N-Pantothenoylcysteine => Pantetheine + CO2  (cytosol)
   Genes: lp_0913

16. Acyl-carrier protein synthase, EC 2.7.8.7
   CoA + Apoprotein => Acyl carrier protein + Adenosine 3',5'-bisphosphate + H+  (cytosol)
   Genes: lp_0522 and lp_1672

17. [acyl-carrier-protein] phosphodiesterase, EC 3.1.4.14
   Acyl carrier protein + H2O => Apoprotein + H+ + Pantetheine 4'-phosphate  (cytosol)
   Genes: lp_0955

Genes: lp_1614, lp_2532, lp_2788, lp_1510, lp_1562, lp_0913, lp_2390, lp_0522, lp_1672, lp_0579, lp_1005, lp_2133, lp_0852, lp_3589, lp_3587, lp_0849, lp_2629, lp_0955